One subsystem of EMBL GEMs Desulfovibrio piger, a genome-scale metabolic model of Desulfovibrio piger: 15 reactions and 22 genes.
The model file names no subsystems; reactions are grouped by the subsystem or pathway that their identifiers have in BiGG, VMH, KEGG or MetaCyc, so a group may be only a fragment of its pathway.

reaction | equation | compartment | EC | gene rule | PMID
Alcohol dehydrogenase (ethanol, NADP) | Ethanol + NADP+ <-> Acetaldehyde + H+ + NADPH | cytosol | 1.1.1.1, 1.1.1.184, 1.1.1.2 | WP_072333761.1 | -
Enolase | D-Glycerate 2-phosphate <-> H2O + Phosphoenolpyruvate | cytosol | 4.2.1.11 | WP_072336269.1 | -
Pyruvate kinase | ADP + H+ + Phosphoenolpyruvate -> ATP + Pyruvate | cytosol | 2.7.1.40 | WP_072332778.1 or WP_072333656.1 or WP_072334034.1 | -
Phosphoenolpyruvate synthase | ATP + H2O + Pyruvate -> AMP + 2 H+ + Phosphoenolpyruvate + Phosphate | cytosol | 2.7.9.2 | WP_072332778.1 or WP_072333026.1 or WP_072334959.1 | -
Fructose-bisphosphate aldolase | D-Fructose 1,6-bisphosphate <-> Dihydroxyacetone phosphate + Glyceraldehyde 3-phosphate | cytosol | 4.1.2.13 | WP_072335727.1 or WP_072336580.1 | -
Triose-phosphate isomerase | Dihydroxyacetone phosphate <-> Glyceraldehyde 3-phosphate | cytosol | 5.3.1.1 | WP_072332017.1 | -
Glyceraldehyde-3-phosphate dehydrogenase | Glyceraldehyde 3-phosphate + NAD+ + Phosphate <-> 3-Phospho-D-glyceroyl phosphate + H+ + NADH | cytosol | 1.2.1.59 | WP_072335730.1 or WP_072336251.1 | -
Phosphoglycerate kinase | 3-Phospho-D-glycerate + ATP <-> 3-Phospho-D-glyceroyl phosphate + ADP | cytosol | 2.7.2.3 | WP_072332017.1 or WP_072336873.1 | -
Fructose-bisphosphatase | D-Fructose 1,6-bisphosphate + H2O -> D-Fructose 6-phosphate + Phosphate | cytosol | 3.1.3.11 | WP_072333128.1 or WP_072334305.1 | -
Glucose-6-phosphate isomerase | D-Glucose 6-phosphate <-> D-Fructose 6-phosphate | cytosol | 5.3.1.9 | WP_083575328.1 | -
Hexokinase (D-glucose:ATP) | ATP + D-Glucose -> ADP + D-Glucose 6-phosphate + H+ | cytosol | 2.7.1.2 | WP_083575293.1 | -
Phosphoglycerate mutase | D-Glycerate 2-phosphate <-> 3-Phospho-D-glycerate | cytosol | 5.4.2.12 | WP_072331642.1 or WP_072334112.1 | -
Glycogen phosphorylase | Glycogen + Phosphate -> D-Glucose 1-phosphate | cytosol | - | WP_072333471.1 or WP_072333480.1 | -
Glucose-1-phosphate adenylyltransferase | ATP + D-Glucose 1-phosphate + H+ -> ADPglucose + Diphosphate | cytosol | 2.7.7.27 | WP_072337784.1 | -
Glycogen synthase (ADPGlc) | ADPglucose -> ADP + Glycogen + H+ | cytosol | 2.4.1.21 | - | -

Genes: WP_072333761.1, WP_072336269.1, WP_072335727.1, WP_072336580.1, WP_072333128.1, WP_072334305.1, WP_072335730.1, WP_072336251.1, WP_072333471.1, WP_072333480.1, WP_072337784.1, WP_083575293.1, WP_083575328.1, WP_072332017.1, WP_072336873.1, WP_072331642.1, WP_072334112.1, WP_072332778.1, WP_072333026.1, WP_072334959.1, WP_072333656.1, WP_072334034.1

Subsystem: Glycolysis / Gluconeogenesis